One subsystem of The Consensus Genome-Scale Metabolic Model of Yeast (hongzhonglu/digital_cell_course), a genome-scale metabolic model of Saccharomyces cerevisiae S288C: 15 reactions and 24 genes.

1. 5-aminolevulinate synthase, EC 2.3.1.37
   H+ + L-glycine + succinyl-CoA → 5-aminolevulinate + carbon dioxide + coenzyme A  (mitochondrion)
   Genes: HEM1
   KEGG R00830; MetaNetX MNXR95695

2. porphobilinogen synthase, EC 4.2.1.24
   2 5-aminolevulinate → H+ + 2 H2O + porphobilinogen  (cytoplasm)
   Genes: HEM2
   KEGG R00036; MetaNetX MNXR103095

3. hydroxymethylbilane synthase, EC 2.5.1.61
   H2O + 4 porphobilinogen → 4 ammonium + preuroporphyrinogen  (cytoplasm)
   Genes: HEM3
   KEGG R00084; MetaNetX MNXR100658

4. uroporphyrinogen-III synthase, EC 4.2.1.75
   preuroporphyrinogen → H2O + uroporphyrinogen III  (cytoplasm)
   Genes: HEM4
   KEGG R03165; MetaNetX MNXR105139

5. uroporphyrinogen decarboxylase (uroporphyrinogen III), EC 4.1.1.37
   4 H+ + uroporphyrinogen III → 4 carbon dioxide + coproporphyrinogen III  (cytoplasm)
   Genes: HEM12
   KEGG R03197; MetaNetX MNXR105140

6. coproporphyrinogen oxidase (O2 required), EC 1.3.3.3
   coproporphyrinogen III + 2 H+ + oxygen → 2 carbon dioxide + 2 H2O + protoporphyrinogen  (cytoplasm)
   Genes: HEM13
   KEGG R03220; MetaNetX MNXR96880

7. uroporphyrinogen methyltransferase, EC 2.1.1.107
   2 S-adenosyl-L-methionine + uroporphyrinogen III → H+ + precorrin-2 + 2 S-adenosyl-L-homocysteine  (cytoplasm)
   Genes: MET1
   KEGG R03194; MetaNetX MNXR105137

8. protoporphyrinogen oxidase, EC 1.3.3.4
   3 oxygen + 2 protoporphyrinogen → 6 H2O + 2 protoporphyrin  (mitochondrion)
   Genes: HEM14
   KEGG R03222; MetaNetX MNXR103132

9. ferrochelatase, EC 4.99.1.1
   iron(2+) + protoporphyrin → ferroheme b + 2 H+  (mitochondrion)
   Genes: HEM15
   KEGG R00310; MetaNetX MNXR99471

10. Heme O synthase, EC 2.5.1.-
   farnesyl diphosphate + ferroheme b + H2O → diphosphate + heme o  (mitochondrion)
   Genes: COX10
   Evidence: PMID 11788607
   KEGG R07411; MetaNetX MNXR100596

11. heme O monooxygenase, EC 1.18.1.6
   heme o + NADH + oxygen → H2O + heme a + NAD  (mitochondrion)
   Genes: COX15 or (ARH1 and YAH1)
   Evidence: PMID 11788607
   MetaNetX MNXR100595

12. Cytochrome c apocytochrome-c-lyase, EC 4.4.1.17, 4.4.1.-
   Cytochrome c ⇌ ferroheme b + Apocytochrome c  (mitochondrion)
   Genes: CYC3 or CYT2
   KEGG R02480; MetaNetX MNXR138510
   Note: added after new annotation (PR #142) | MetaNetX ID curated (PR #220)

13. Fe(II):oxygen oxidoreductase; Fe2+:oxygen oxidoreductase, EC 1.16.3.1
   4 H+ + 4 iron(2+) + oxygen ⇌ 2 H2O + 4 iron(3+)  (mitochondrion)
   Genes: YFH1
   KEGG R00078; MetaNetX MNXR99561
   Note: added after new annotation (PR #142)

14. Fe(II):NADP+ oxidoreductase, EC 1.16.1.7
   NADPH [cytoplasm] + 2 iron(3+) [extracellular] ⇌ H+ [cytoplasm] + 2 iron(2+) [cytoplasm] + NADP(+) [cytoplasm]
   Genes: FRE8 or FRE2 or FRE1 or FRE4 or FRE7 or FRE3 or FRE5
   KEGG R09541; MetaNetX MNXR112960
   Note: added after new annotation (PR #142)

15. Fe(II):NADP+ oxidoreductase, EC 1.16.1.7
   NADPH [cytoplasm] + 2 iron(3+) [vacuole] ⇌ H+ [cytoplasm] + 2 iron(2+) [cytoplasm] + NADP(+) [cytoplasm]
   Genes: FRE6
   KEGG R09541; MetaNetX MNXR112960
   Note: added after new annotation (PR #142)

Subsystem: Porphyrin and chlorophyll metabolism